Galactose metabolism in Deinococcus gobiensis I-0
Subsystem of KBase model GCF_000252445.1, a genome-scale metabolic model of Deinococcus gobiensis I-0. It holds 10 reactions and 9 genes.
The model file names no subsystems; reactions are grouped by the subsystem or pathway that their identifiers have in BiGG, VMH, KEGG or MetaCyc, so a group may be only a fragment of its pathway.

reaction | equation | compartment | EC | gene rule | PMID
rxn02314_c0: ATP:D-tagatose-6-phosphate 1-phosphotransferase | ATP + D-Tagatose 6-phosphate <=> ADP + H+ + D-Tagatose 1,6-biphosphate | cytosol | 2.7.1.11, 2.7.1.144, 2.7.1.56 | DGO_RS13325 or DGO_RS04200 | -
rxn00214_c0: UDPglucose 4-epimerase | UDP-glucose <=> UDP-galactose | cytosol | 5.1.3.2 | DGO_RS15100 and DGO_RS14845 | -
rxn00358_c0: UDP-D-galactopyranose furanomutase | UDP-galactose <=> UDP-D-galacto-1,4-furanose | cytosol | 5.4.99.9 | DGO_RS15880 | -
rxn00355_c0: UTP:alpha-D-galactose-1-phosphate uridylyltransferase | UTP + D-Galactose 1-phosphate <=> PPi + UDP-galactose | cytosol | 2.7.7.10 | DGO_RS06820 | -
rxn02596_c0: a-galactosidase (stachyose) | H2O + Stachyose => Galactose + Melitose | cytosol | 3.2.1.22 | DGO_RS06830 | -
rxn00817_c0: melibiose galactohydrolase | H2O + Melibiose <=> D-Glucose + Galactose | cytosol | 3.2.1.22 | DGO_RS06830 | -
rxn00808_c0: ATP:D-galactose 1-phosphotransferase | ATP + Galactose <=> ADP + H+ + D-Galactose 1-phosphate | cytosol | 2.7.1.6 | DGO_RS06815 | -
rxn00818_c0: Raffinose galactohydrolase | H2O + Melitose => Sucrose + Galactose | cytosol | 3.2.1.22 | DGO_RS06830 | -
rxn01737_c0: Raffinose fructohydrolase | H2O + Melitose => D-Fructose + Melibiose | cytosol | 3.2.1.26 | DGO_RS16350 | -
rxn03838_c0: rxn03838 | H2O + Manninotriose => Galactose + Melibiose | cytosol | 3.2.1.22 | DGO_RS06830 | -